One subsystem of KBase model GCF_001594265.1, a genome-scale metabolic model of Aggregatibacter actinomycetemcomitans: 3 reactions and 1 gene.
The model file names no subsystems; reactions are grouped by the subsystem or pathway that their identifiers have in BiGG, VMH, KEGG or MetaCyc, so a group may be only a fragment of its pathway.

- NAD + CoA + 3-Oxopropanoate ⇌ NADH + CO2 + Acetyl-CoA in the cytosol. 3-Oxopropanoate:NAD+ oxidoreductase (decarboxylating, CoA-acetylating) (EC 1.2.1.18, 1.2.1.27), encoded by ACT75_RS02240.
- L-Glutamate + 3-Oxopropanoate → 2-Oxoglutarate + beta-Alanine in the cytosol. beta-alanine:2-oxoglutarate aminotransferase (EC 2.6.1.19, 2.6.1.55), no gene assigned.
- ATP + beta-Alanine + Pantoate → PPi + AMP + 2 H+ + PAN in the cytosol. (R)-Pantoate:beta-alanine ligase (AMP-forming) (EC 6.3.2.1), no gene assigned.

Subsystem: beta-Alanine metabolism